Cysteine Metabolism in an organism or community that the file does not name
Subsystem of SRR9220573.asm1 (Gibbons-Lab/2021_microbiome_course_data), a genome-scale metabolic model of an organism or community that the file does not name. It holds 20 reactions and 38 genes.
The model file names no subsystems; reactions are grouped by the subsystem or pathway that their identifiers have in BiGG, VMH, KEGG or MetaCyc, so a group may be only a fragment of its pathway.

1. 3-sulfino-alanine transaminase (irreversible), EC 2.6.1.1
   3-Sulfino-L-alanine + 2-Oxoglutarate + H+ <=> 3-Sulfinopyruvate + L-Glutamate  (cytosol)
   Genes: k141_20_30 or k141_36_31

2. Alanyl aminopeptidase (cys-gly), EC 3.4.11.1, 3.4.11.2, 3.4.11.23, 3.4.13.-, 3.4.13.18
   Cys Gly + H2O => L-Cysteine + Glycine  (cytosol)
   Genes: k141_12_54 or k141_12_61 or k141_16_152 or k141_16_25 or k141_18_23 or k141_36_35 or (k141_16_25 and k141_32_34)

3. Cysteine Desulfhydrase, EC 4.4.1.1, 4.4.1.28, 4.4.1.8
   L-Cysteine + H2O => Hydrogen sulfide + Ammonium + Pyruvate  (cytosol)
   Genes: k141_17_77 or k141_20_489 or k141_24_37 or k141_32_285 or k141_9_34

4. Cysteine synthase, EC 2.5.1.47, 2.5.1.65
   O-Acetyl-L-serine + Hydrogen sulfide => Acetate + L-Cysteine + H+  (cytosol)
   Genes: k141_12_150 or k141_12_158 or k141_21_211

5. Cysteine desulfurase
   L-Cysteine <=> L-Alanine + Sulfur  (cytosol)
   Genes: k141_12_54

6. Cysteine transaminase, EC 2.6.1.1, 2.6.1.3
   2-Oxoglutarate + L-Cysteine => L-Glutamate + Mercaptopyruvate  (cytosol)
   Genes: k141_12_287 or k141_20_30 or k141_23_228 or k141_36_31

7. 3-mercaptopyruvate sulfurtransferase, EC 2.8.1.2
   Hydrogen cyanide + Mercaptopyruvate => H+ + Pyruvate + Thiocyanate  (cytosol)
   Genes: k141_12_63 or k141_9_181

8. Cysteine synthase, EC 2.5.1.47, 2.5.1.65
   O-Acetyl-L-serine + Hydrogen sulfide => Acetate + L-Cysteine + H+  (cytosol)
   Genes: k141_12_158

9. ASPA2
   3-Sulfino-L-alanine + 2-Oxoglutarate + H+ => 3-Sulfinopyruvate + L-Glutamate  (cytosol)
   Genes: k141_12_287

10. D-cysteine desulfhydrase, EC 4.4.1.15
   D-Cysteine + H2O => Hydrogen sulfide + Ammonium + Pyruvate  (cytosol)
   Genes: k141_20_489

11. Sulfate adenyltransferase, EC 2.7.7.4
   ATP + GTP + H2O + Sulfate => Adenosine 5'-phosphosulfate + GDP + Phosphate + Diphosphate  (cytosol)
   Genes: k141_16_356 and k141_16_357

12. Adenylyl-sulfate kinase, EC 2.7.1.25
   Adenosine 5'-phosphosulfate + ATP => ADP + H+ + 3'-Phosphoadenylyl sulfate  (cytosol)
   Genes: k141_16_357 or k141_16_358 or (k141_16_356 and k141_16_357)

13. Phosphoadenylyl-sulfate reductase (thioredoxin), EC 1.8.4.8
   3'-Phosphoadenylyl sulfate + Reduced thioredoxin => 2 H+ + Adenosine 3',5'-bisphosphate + Sulfite + Oxidized thioredoxin  (cytosol)
   Genes: k141_16_354 or k141_21_158 or k141_21_73 or k141_25_5 or k141_27_25 or (k141_16_354 and k141_25_5) or (k141_16_354 and k141_27_25)

14. 3',5'-bisphosphate nucleotidase, EC 3.1.3.7, 3.1.3.97
   H2O + Adenosine 3',5'-bisphosphate => AMP + Phosphate  (cytosol)
   Genes: k141_16_364 or k141_23_40

15. Sulfite reductase (NADPH2), EC 1.8.1.2
   5 H+ + 3 NADPH + Sulfite => 3 H2O + Hydrogen sulfide + 3 NADP+  (cytosol)
   Genes: k141_16_352 or k141_16_353 or (k141_16_352 and k141_16_353)

16. Phosphoadenylyl-sulfate reductase (glutaredoxin), EC 1.8.4.8
   Glutaredoxin (reduced) + 3'-Phosphoadenylyl sulfate => Glutaredoxin (oxidized) + 2 H+ + Adenosine 3',5'-bisphosphate + Sulfite  (cytosol)
   Genes: k141_10_49 or k141_16_354 or k141_39_250 or k141_9_66 or (k141_10_49 and k141_16_354) or (k141_16_354 and k141_36_168) or (k141_16_354 and k141_39_250) or (k141_16_354 and k141_9_66)

17. Serine O-acetyltransferase, EC 2.3.1.30
   Acetyl-CoA + L-Serine <=> O-Acetyl-L-serine + CoA  (cytosol)
   Genes: k141_39_247

18. Cysteine synthase  Thiosulfate, EC 2.5.1.47, 2.5.1.49, 4.2.99.8
   O-Acetyl-L-serine + Reduced thioredoxin + Thiosulfate => Acetate + L-Cysteine + H+ + Sulfite + Oxidized thioredoxin  (cytosol)
   Genes: k141_12_150 or k141_12_158

19. O-acetyl-L-serine sulfhydrylase, EC 2.5.1.47
   O-Acetyl-L-serine + Thiosulfate => Acetate + S-Sulfo-L-cysteine  (cytosol)
   Genes: k141_12_150 or k141_12_158 or k141_24_37

20. S-sulfo-L-cysteine sulfite lyase
   2 Reduced glutathione + S-Sulfo-L-cysteine => L-Cysteine + Oxidized glutathione + H+ + Sulfite  (cytosol)

Genes: k141_20_30, k141_36_31, k141_16_357, k141_16_358, k141_16_356, k141_12_150, k141_12_158, k141_12_54, k141_12_61, k141_16_152, k141_16_25, k141_18_23, k141_36_35, k141_32_34, k141_12_287, k141_16_364, k141_23_40, k141_20_489, k141_17_77, k141_24_37, k141_32_285, k141_9_34, k141_21_211, k141_23_228, k141_12_63, k141_9_181, k141_16_354, k141_21_158, k141_21_73, k141_25_5, k141_27_25, k141_10_49, k141_39_250, k141_9_66, k141_36_168, k141_39_247, k141_16_352, k141_16_353